Propanoate metabolism in Streptomyces coelicolor A3(2)
Subsystem of modelS_change4_glutamate_glutamine_130917_rev_GLUDxi_GLUDyi (tjasakumelj/gem_sco), a genome-scale metabolic model of Streptomyces coelicolor A3(2). It holds 3 reactions and 10 genes.
The model file names no subsystems; reactions are grouped by the subsystem or pathway that their identifiers have in BiGG, VMH, KEGG or MetaCyc, so a group may be only a fragment of its pathway.

1. acetyl-CoA synthase (propionate) (ACS2), EC 6.2.1.17
   Coenzyme A + ATP + Propionate (n-C3:0) -> AMP + Diphosphate + Propanoyl-CoA  (cytoplasm)
   Genes: SCO3563

2. propionyl-CoA carboxylase (PPCOAC), EC 6.4.1.3
   ATP + Propanoyl-CoA + Bicarbonate -> H+ + ADP + Phosphate + (S)-Methylmalonyl-CoA  (cytoplasm)
   Genes: (SCO2776 and SCO2777) or (SCO4380 and SCO4381) or ((SCO4921 or SCO6271) and SCO4925 and SCO4926)

3. methylmalonate-semialdehyde dehydrogenase (methymalonate semialdehyde, non-decarboxylating) (MMSAD5)
   Coenzyme A + Nicotinamide adenine dinucleotide + (S)-Methylmalonate semialdehyde -> H+ + Nicotinamide adenine dinucleotide - reduced + (R)-Methylmalonyl-CoA  (cytoplasm)
   Genes: SCO2726